Purine metabolism in Collinsella bouchesdurhonensis (metagenomic species pangenome msp_0970)
Subsystem of Gut microbiome atlas model msp_0970, a genome-scale metabolic model of Collinsella bouchesdurhonensis (metagenomic species pangenome msp_0970). It holds 65 reactions.
The model file names no subsystems; reactions are grouped by the subsystem or pathway that their identifiers have in BiGG, VMH, KEGG or MetaCyc, so a group may be only a fragment of its pathway.

reaction | equation | compartment | EC | gene rule | PMID
rxn00062: ATP phosphohydrolase (protein-secreting) | H2O + ATP -> ADP + Phosphate + H+ | cytosol | 3.6.1.3, 3.6.1.5, 3.6.1.8, 3.6.1.15, 3.6.3.1, 3.6.3.2, 3.6.3.3, 3.6.3.4, 3.6.3.5, 3.6.3.6, 3.6.3.7, 3.6.3.8, 3.6.3.9, 3.6.3.10, 3.6.3.11, 3.6.3.12, 3.6.3.14, 3.6.3.15, 3.6.3.16, 3.6.3.17, 3.6.3.18, 3.6.3.19, 3.6.3.20, 3.6.3.21, 3.6.3.22, 3.6.3.23, 3.6.3.24, 3.6.3.25, 3.6.3.26, 3.6.3.27, 3.6.3.28, 3.6.3.29, 3.6.3.30, 3.6.3.31, 3.6.3.32, 3.6.3.33, 3.6.3.34, 3.6.3.35, 3.6.3.36, 3.6.3.37, 3.6.3.38, 3.6.3.39, 3.6.3.40, 3.6.3.41, 3.6.3.42, 3.6.3.43, 3.6.3.44, 3.6.3.46, 3.6.3.47, 3.6.3.48, 3.6.3.49, 3.6.3.50, 3.6.3.51, 3.6.3.52, 3.6.3.53, 3.6.4.1, 3.6.4.2, 3.6.4.3, 3.6.4.4, 3.6.4.5, 3.6.4.6, 3.6.4.7, 3.6.4.8, 3.6.4.9, 3.6.4.10, 3.6.4.11, 3.6.1.- | - | -
rxn00065: ATP pyrophosphate-lyase (cyclizing) | ATP -> PPi + cAMP | cytosol | 4.6.1.1 | - | -
rxn00097: ATP:AMP phosphotransferase | ATP + AMP <-> 2 ADP | cytosol | 2.7.4.3 | - | -
rxn00114: ATP:carbamate phosphotransferase | ATP + CO2 + NH3 <-> ADP + H+ + Carbamoylphosphate | cytosol | 2.7.2.2 | - | -
rxn00131: AMP phosphoribohydrolase | H2O + AMP <-> ribose-5-phosphate + Adenine | cytosol | 3.2.2.4 | - | -
rxn00139: AMP:pyrophosphate phosphoribosyltransferase | PRPP + Adenine -> PPi + AMP | cytosol | 2.4.2.7, 2.4.2.8 | - | -
rxn00926: Adenine aminohydrolase | H2O + H+ + Adenine -> NH3 + HYXN | cytosol | 3.5.4.2 | - | -
rxn00836: IMP:pyrophosphate phosphoribosyltransferase | PRPP + HYXN -> PPi + IMP | cytosol | 2.4.2.8 | - | -
rxn00831: Inosine 5'-monophosphate phosphohydrolase | H2O + IMP -> Phosphate + H+ + Inosine | cytosol | 3.1.3.5, 3.1.3.5 | - | -
rxn01358: inosine:orthophosphate ribosyltransferase | Phosphate + H+ + Inosine <-> HYXN + Ribose 1-phosphate | cytosol | 2.4.2.1, 2.4.2.15 | - | -
rxn01297: Xanthine:NAD+ oxidoreductase | H2O + NAD + HYXN <-> NADH + H+ + XAN | cytosol | 1.17.1.4, 1.1.1.204 | - | -
rxn01522: xanthine:NAD+ oxidoreductase | H2O + NAD + XAN -> NADH + H+ + Urate | cytosol | 1.17.1.4, 1.1.1.204 | - | -
rxn01544: XMP:pyrophosphate phosphoribosyltransferase | PRPP + XAN -> PPi + XMP | cytosol | 2.4.2.22, 2.4.2.8 | - | -
rxn00834: IMP:NAD+ oxidoreductase | H2O + NAD + IMP <-> NADH + H+ + XMP | cytosol | 1.1.1.205 | - | -
rxn00916: Xanthosine-5'-phosphate:ammonia ligase (AMP-forming) | ATP + NH3 + XMP <-> PPi + AMP + H+ + GMP | cytosol | 6.3.4.1, 6.3.5.2 | - | -
rxn00239: ATP:(d)GMP phosphotransferase | ATP + GMP <-> ADP + GDP | cytosol | 2.7.4.8 | - | -
rxn00913: Guanosine 5'-monophosphate phosphohydrolase | H2O + GMP -> Phosphate + H+ + Guanosine | cytosol | 3.1.3.5, 3.1.3.5 | - | -
rxn01548: guanosine:orthophosphate ribosyltransferase | Phosphate + H+ + Guanosine <-> Guanine + Ribose 1-phosphate | cytosol | 2.4.2.1, 2.4.2.15 | - | -
rxn00915: GMP:pyrophosphate phosphoribosyltransferase | PRPP + Guanine -> PPi + GMP | cytosol | 2.4.2.7, 2.4.2.8, 2.4.2.22 | - | -
rxn01446: Deoxyguanosine:orthophosphate ribosyltransferase | Phosphate + H+ + Deoxyguanosine <-> Guanine + deoxyribose-1-phosphate | cytosol | 2.4.2.1, 2.4.2.4 | - | -
rxn01859: Deoxyadenosine:orthophosphate ribosyltransferase | Phosphate + H+ + Deoxyadenosine <-> Adenine + deoxyribose-1-phosphate | cytosol | 2.4.2.1, 2.4.2.4 | - | -
rxn01138: Adenosine:orthophosphate ribosyltransferase | Phosphate + H+ + Adenosine <-> Adenine + Ribose 1-phosphate | cytosol | 2.4.2.1 | - | -
rxn01649: Xanthosine:orthophosphate ribosyltransferase | Phosphate + H+ + Xanthosine <-> XAN + Ribose 1-phosphate | cytosol | 2.4.2.1 | - | -
rxn01985: Deoxyinosine:orthophosphate ribosyltransferase | Phosphate + H+ + Deoxyinosine <-> HYXN + deoxyribose-1-phosphate | cytosol | 2.4.2.1, 2.4.2.4 | - | -
rxn00917: Xanthosine-5'-phosphate:L-glutamine amido-ligase (AMP-forming) | H2O + ATP + L-Glutamine + XMP -> PPi + AMP + L-Glutamate + H+ + GMP | cytosol | 6.3.5.2 | - | -
rxn01961: Xanthosine 5'-phosphate phosphohydrolase | H2O + XMP -> Phosphate + H+ + Xanthosine | cytosol | 3.1.3.5, 3.1.3.5 | - | -
rxn00832: IMP 1,2-hydrolase (decyclizing) | H2O + IMP <-> FAICAR | cytosol | 3.5.4.10 | - | -
rxn00838: IMP:L-aspartate ligase (GDP-forming) | GTP + L-Aspartate + IMP <-> Phosphate + GDP + 2 H+ + Adenylosuccinate | cytosol | 6.3.4.4 | - | -
rxn00800: N6-(1,2-Dicarboxyethyl)AMP AMP-lyase | Adenylosuccinate <-> AMP + Fumarate | cytosol | 4.3.2.2 | - | -
rxn03136: 1-(5'-Phosphoribosyl)-5-amino-4-(N-succinocarboxamide)-imidazole | SAICAR <-> Fumarate + AICAR | cytosol | 4.3.2.2 | - | -
rxn03137: 10-Formyltetrahydrofolate:5'-phosphoribosyl-5-amino-4- | 10-Formyltetrahydrofolate + AICAR -> Tetrahydrofolate + FAICAR | cytosol | 2.1.2.3 | - | -
rxn00132: Adenosine 5'-monophosphate phosphohydrolase | H2O + AMP -> Phosphate + H+ + Adenosine | cytosol | 3.1.3.5, 3.1.3.5 | - | -
rxn00237: ATP:nucleoside-diphosphate phosphatransferase | ATP + GDP <-> ADP + GTP | cytosol | 2.7.4.6 | - | -
rxn00238: ATP:nucleoside-diphosphate phosphatransferase | ATP + NDP <-> ADP + NTP | cytosol | 2.7.4.6 | - | -
rxn00301: Guanosine 5'-triphosphate pyrophosphohydrolase | H2O + GTP -> PPi + GMP | cytosol | 3.6.1.8, 3.6.1.19 | - | -
rxn00303: ATP:GTP 3'-pyrophosphotransferase | ATP + GTP -> AMP + Guanosine 5'-triphosphate,3'-diphosphate | cytosol | 2.7.6.5 | - | -
rxn02449: Guanosine 3'-diphosphate 5'-triphosphate 5'-phosphohydrolase | H2O + Guanosine 5'-triphosphate,3'-diphosphate -> Phosphate + H+ + Guanosine 3',5'-bis(diphosphate) | cytosol | 3.6.1.11, 3.6.1.40 | - | -
rxn00304: GTP:pyruvate O2-phosphotransferase | GDP + Phosphoenolpyruvate -> Pyruvate + GTP | cytosol | 2.7.1.40 | - | -
rxn00307: GTP pyrophosphate-lyase (cyclizing) | GTP -> PPi + cGMP | cytosol | 4.6.1.1, 4.6.1.2 | - | -
rxn00515: ATP:nucleoside-diphosphate phosphatransferase | ATP + IDP <-> ADP + ITP | cytosol | 2.7.4.6 | - | -
rxn00514: Inosine 5'-triphosphate pyrophosphohydrolase | H2O + ITP -> PPi + IMP | cytosol | 3.6.1.8, 3.6.1.19 | - | -
rxn00775: ADPribose ribophosphohydrolase | H2O + ADPribose -> AMP + ribose-5-phosphate | cytosol | 3.6.1.13 | - | -
rxn00790: 5-Phosphoribosylamine:pyrophosphate phosphoribosyltransferase | H2O + L-Glutamine + PRPP -> PPi + L-Glutamate + 5-Phosphoribosylamine | cytosol | 2.4.2.14 | - | -
rxn02895: 5-Phospho-D-ribosylamine:glycine ligase (ADP-forming) | ATP + Glycine + 5-Phosphoribosylamine -> ADP + Phosphate + H+ + GAR | cytosol | 6.3.4.13 | - | -
rxn03004: 10-Formyltetrahydrofolate:5'-phosphoribosylglycinamide | 10-Formyltetrahydrofolate + GAR -> H+ + Tetrahydrofolate + N-Formyl-GAR | cytosol | 2.1.2.2 | - | -
rxn03084: 5'-Phosphoribosylformylglycinamide:L-glutamine amido-ligase | H2O + ATP + L-Glutamine + N-Formyl-GAR -> ADP + Phosphate + L-Glutamate + H+ + 5'-Phosphoribosylformylglycinamidine | cytosol | 6.3.5.3 | - | -
rxn02937: 2-(Formamido)-N1-(5-phosphoribosyl)acetamidine cyclo-ligase | ATP + 5'-Phosphoribosylformylglycinamidine <-> ADP + Phosphate + H+ + AIR | cytosol | 6.3.3.1 | - | -
rxn02938: 1-(5-Phospho-D-ribosyl)-5-amino-4-imidazolecarboxylate carboxy-lyase | H+ + 5'-Phosphoribosyl-4-carboxy-5-aminoimidazole <-> CO2 + AIR | cytosol | 4.1.1.21 | - | -
rxn01962: XTP pyrophosphohydrolase | H2O + XTP -> PPi + XMP | cytosol | 3.6.1.19 | - | -
rxn02517: ATP:nucleoside-diphosphate phosphatransferase | ATP + dIDP <-> ADP + dITP | cytosol | 2.7.4.6 | - | -
rxn02518: 2'-Deoxyinosine-5'-triphosphate pyrophosphohydrolase | H2O + dITP -> PPi + dIMP | cytosol | 3.6.1.19 | - | -
rxn02521: 2',3'-Cyclic AMP 3'-nucleotidohydrolase | H2O + 2',3'-Cyclic AMP -> 3'-AMP | cytosol | 3.1.4.16 | - | -
rxn01139: 3'-Adenosine monophosphate phosphohydrolase | H2O + 3'-AMP -> Phosphate + H+ + Adenosine | cytosol | 3.1.3.6 | - | -
rxn03039: 1-(5'-Phosphoribosyl)-5-amino-4-imidazolecarboxamide:pyrophosphate | PRPP + 5-Amino-4-imidazolecarboxyamide -> PPi + AICAR | cytosol | 2.4.2.7 | - | -
rxn03147: 1-(5-Phosphoribosyl)-5-amino-4-carboxyimidazole:L-aspartate ligase | ATP + L-Aspartate + 5'-Phosphoribosyl-4-carboxy-5-aminoimidazole -> ADP + Phosphate + 2 H+ + SAICAR | cytosol | 6.3.2.6 | - | -
rxn03483: 2',3'-Cyclic GMP 3'-nucleotidohydrolase | H2O + 2',3'-Cyclic GMP -> Gp | cytosol | 3.1.4.16 | - | -
rxn01549: Guanosine 3'-phosphate phosphohydrolase | H2O + Gp -> Phosphate + H+ + Guanosine | cytosol | 3.1.3.6 | - | -
rxn05115: 5-carboxyamino-1-(5-phospho-D-ribosyl)imidazole carboxymutase | 5'-Phosphoribosyl-4-carboxy-5-aminoimidazole -> H+ + 5-phosphoribosyl-5-carboxyaminoimidazole | cytosol | 5.4.99.18 | - | -
rxn05234: Ribonucleotide reductase: GTP | GTP + trdrd -> H2O + dGTP + trdox | cytosol | 1.17.4.2 | - | -
rxn01351: 2'-Deoxyguanosine 5'-triphosphate pyrophosphohydrolase | H2O + dGTP -> PPi + dGMP | cytosol | 3.6.1.19 | - | -
rxn01445: 2'-Deoxyguanosine 5'-monophosphate phosphohydrolase | H2O + dGMP -> Phosphate + H+ + Deoxyguanosine | cytosol | 3.1.3.5, 3.1.3.5 | - | -
rxn01352: dGTP triphosphohydrolase | H+ + Deoxyguanosine + Triphosphate -> H2O + dGTP | cytosol | 3.1.5.1 | - | -
rxn01353: ATP:nucleoside-diphosphate phosphatransferase | ATP + dGDP <-> ADP + dGTP | cytosol | 2.7.4.6 | - | -
rxn01509: ATP:(d)GMP phosphotransferase | ATP + dGMP <-> ADP + dGDP | cytosol | 2.7.4.12, 2.7.4.8 | - | -
rxn01354: dATP:pyruvate O2-phosphotransferase | Phosphoenolpyruvate + dGDP -> Pyruvate + dGTP | cytosol | 2.7.1.40 | - | -